SRR9274829.asm1 (Gibbons-Lab/2021_microbiome_course_data): Purine metabolism (De novo)
Organism: an organism or community that the file does not name
3 reactions and 4 genes.
The model file names no subsystems; reactions are grouped by the subsystem or pathway that their identifiers have in BiGG, VMH, KEGG or MetaCyc, so a group may be only a fragment of its pathway.

reaction | equation | compartment | EC | gene rule | PMID
Phosphoribosylamine---glycine ligase | ATP + Glycine + 5-Phospho-beta-D-ribosylamine <=> ADP + N1-(5-Phospho-D-ribosyl)glycinamide + H+ + Phosphate | cytosol | 6.3.4.13 | k141_0_38 | -
Phosphoribosylformylglycinamidine cyclo-ligase | ATP + 2-(Formamido)-N1-(5-phospho-D-ribosyl)acetamidine => ADP + 5-amino-1-(5-phospho-D-ribosyl)imidazole + Phosphate + H+ | cytosol | 6.3.3.1 | k141_0_37 | -
Phosphoribosylaminoimidazole carboxylase  ATP dependent | 5-amino-1-(5-phospho-D-ribosyl)imidazole + ATP + CO2 + H2O => 5-amino-1-(5-phospho-D-ribosyl)imidazole-4-carboxylate + ADP + 2 H+ + Phosphate | cytosol | - | k141_0_44 and k141_0_45 | -